A KEGG organism pathway
Organism: Chlamydia muridarum Nigg 2 MCR (Prokaryotes > Bacteria > Chlamydiota > Chlamydia)
Projected from a reference pathway through KEGG orthologs, so not all of it need apply to this organism.

## Reaction sequence 1 (genes listed for only part of it)
(1) L-Aspartate => 4-Phospho-L-aspartate. ATP + L-Aspartate <=> ADP + 4-Phospho-L-aspartate (R00480, EC 2.7.2.4). Catalysed by aspartate kinase: BB17_03420.
(2) 4-Phospho-L-aspartate => L-Aspartate 4-semialdehyde. L-Aspartate 4-semialdehyde + Orthophosphate + NADP+ <=> 4-Phospho-L-aspartate + NADPH + H+ (R02291, EC 1.2.1.11). Catalysed by aspartate-semialdehyde dehydrogenase: BB17_03425.
(3) L-Aspartate 4-semialdehyde => (2S,4S)-4-Hydroxy-2,3,4,5-tetrahydrodipicolinate. L-Aspartate 4-semialdehyde + Pyruvate <=> (2S,4S)-4-Hydroxy-2,3,4,5-tetrahydrodipicolinate + H2O (R10147, EC 4.3.3.7). Catalysed by 4-hydroxy-tetrahydrodipicolinate synthase: BB17_03415.
(4) (2S,4S)-4-Hydroxy-2,3,4,5-tetrahydrodipicolinate => 2,3,4,5-Tetrahydrodipicolinate. 2,3,4,5-Tetrahydrodipicolinate + NAD+ + H2O <=> (2S,4S)-4-Hydroxy-2,3,4,5-tetrahydrodipicolinate + NADH + H+ (R04198, EC 1.17.1.8). Catalysed by 4-hydroxy-tetrahydrodipicolinate reductase: BB17_03430. Alternatively: 2,3,4,5-Tetrahydrodipicolinate + NADP+ + H2O <=> (2S,4S)-4-Hydroxy-2,3,4,5-tetrahydrodipicolinate + NADPH + H+ (R04199, EC 1.17.1.8). Catalysed by 4-hydroxy-tetrahydrodipicolinate reductase: BB17_03430.
(5) 2,3,4,5-Tetrahydrodipicolinate <=> LL-2,6-Diaminoheptanedioate. LL-2,6-Diaminoheptanedioate + 2-Oxoglutarate <=> 2,3,4,5-Tetrahydrodipicolinate + L-Glutamate + H2O (R07613, EC 2.6.1.83). Catalysed by LL-diaminopimelate aminotransferase: BB17_03575.
(6) LL-2,6-Diaminoheptanedioate <=> meso-2,6-Diaminoheptanedioate (R02735, EC 5.1.1.7). Catalysed by diaminopimelate epimerase: BB17_03805.
(7) meso-2,6-Diaminoheptanedioate => L-Lysine. Reaction R00451. No gene is listed for this step.

## Further reactions
- meso-2,6-Diaminoheptanedioate => UDP-N-acetylmuramoyl-L-alanyl-gamma-D-glutamyl-meso-2,6-diaminopimelate. ATP + UDP-N-acetylmuramoyl-L-alanyl-D-glutamate + meso-2,6-Diaminoheptanedioate <=> ADP + Orthophosphate + UDP-N-acetylmuramoyl-L-alanyl-gamma-D-glutamyl-meso-2,6-diaminopimelate (R02788, EC 6.3.2.13). Catalysed by UDP-N-acetylmuramoyl-L-alanyl-D-glutamate--2,6-diaminopimelate ligase: BB17_02900.
- UDP-N-acetylmuramoyl-L-alanyl-gamma-D-glutamyl-meso-2,6-diaminopimelate => UDP-N-acetylmuramoyl-L-alanyl-D-glutamyl-6-carboxy-L-lysyl-D-alanyl-D-alanine. ATP + UDP-N-acetylmuramoyl-L-alanyl-gamma-D-glutamyl-meso-2,6-diaminopimelate + D-Alanyl-D-alanine <=> ADP + Orthophosphate + UDP-N-acetylmuramoyl-L-alanyl-D-glutamyl-6-carboxy-L-lysyl-D-alanyl-D-alanine (R04617, EC 6.3.2.10). Catalysed by UDP-N-acetylmuramoyl-tripeptide--D-alanyl-D-alanine ligase: BB17_00755.

This pathway is Lysine biosynthesis - Chlamydia muridarum Nigg 2 MCR.
KEGG pathway cmn00300
Class: Metabolism > Amino acid metabolism
